Reactions with no subsystem in Truepera radiovictrix (strain DSM 17093 / CIP 108686 / LMG 22925 / RQ-24) (part 3 of 5)
Subsystem of Path2Models BMID000000140672, a genome-scale metabolic model of Truepera radiovictrix (strain DSM 17093 / CIP 108686 / LMG 22925 / RQ-24). It holds 650 reactions and 402 genes.

260. MNXR9219_i, EC 2.1.1.196
   2 H(+) + S-adenosyl-L-methionine + cobalt-precorrin-7 <=> CO(2) + S-adenosyl-L-homocysteine + cobalt-precorrin-8x  (intracellular)

261. MNXR37818_i
   cobalt-precorrin-8x <=> cobyrinate  (intracellular)

262. MNXR17541_i, EC 2.1.1.-
   H(+) + S-adenosyl-L-homocysteine + cobalt-precorrin-7 <=> S-adenosyl-L-methionine + cobalt-precorrin-6B  (intracellular)

263. MNXR1262_i
   H(+) + cobalt-precorrin-6A + NADPH <=> cobalt-precorrin-6B + NADP(+)  (intracellular)

264. MNXR64043_i, EC 1.1.1.100
   H(+) + a cis-delta21-3-oxo-C40:1-[acp] + NADPH <=> a cis-delta21-3-hydroxyC40:1-[acp] + NADP(+)  (intracellular)

265. MNXR23882_i, EC 1.1.1.100
   H(+) + NADPH + a 3-oxo-palmitoyl-[acp] <=> an (R)-3-hydroxypalmitoyl-[acp] + NADP(+)  (intracellular)

266. MNXR20008_i, EC 4.2.1.59
   H2O + a trans hexadecenoyl-[acp] <=> an (R)-3-hydroxypalmitoyl-[acp]  (intracellular)

267. MNXR61626_i, EC 1.1.1.157
   H(+) + NADPH + acetoacetyl-CoA <=> (S)-3-hydroxybutanoyl-CoA(4-) + NADP(+)  (intracellular)
   Genes: MetaCyc_GH4M_1716_MONOMER

268. MNXR62429_i, EC 1.1.1.35
   H(+) + NADH(2-) + acetoacetyl-CoA <=> (S)-3-hydroxybutanoyl-CoA(4-) + NAD(+)  (intracellular)
   Genes: MetaCyc_GH4M_1430_MONOMER or MetaCyc_GH4M_2790_MONOMER

269. MNXR23952_i, EC 1.3.1.9
   H(+) + NADH(2-) + a trans dodec-2-enoyl-[acp] <=> a dodecanoyl-[acp] + NAD(+)  (intracellular)

270. MNXR63796_i, EC 2.3.1.41
   H(+) + a dodecanoyl-[acp] + malonyl-CoA <=> CoA + CO(2) + a 3-oxo-myristoyl-[acp]  (intracellular)
   Genes: MetaCyc_GH4M_2670_MONOMER or MetaCyc_GH4M_2847_MONOMER

271. MNXR22886_i, EC 4.1.1.72
   H(+) + 3-methyl-2-oxobutanoate <=> CO(2) + isobutyraldehyde  (intracellular)

272. MNXR22890_i, EC 1.1.1.1
   H(+) + NADH(2-) + isobutyraldehyde <=> isobutanol + NAD(+)  (intracellular)
   Genes: MetaCyc_GH4M_3016_MONOMER

273. MNXR23948_i, EC 1.3.1.9
   H(+) + NADH(2-) + a crotonyl-[acp] <=> a butyryl-[acp] + NAD(+)  (intracellular)
   Genes: MetaCyc_GH4M_2875_MONOMER

274. MNXR63792_i, EC 2.3.1.41
   H(+) + a butyryl-[acp] + malonyl-CoA <=> CoA + CO(2) + a 3-oxo-hexanoyl-[acp]  (intracellular)
   Genes: MetaCyc_GH4M_2670_MONOMER or MetaCyc_GH4M_2847_MONOMER

275. MNXR37880_i, EC 2.3.1.41
   CO(2) + a 3-oxo-hexanoyl-[acp] + holo-[acyl-carrier protein] <=> a butyryl-[acp] + a malonyl-[acp]  (intracellular)

276. MNXR64018_i, EC 2.3.1.41
   a cis-delta19-C38:1-[acp] + a malonyl-[acp] <=> a cis-delta21-3-oxo-C40:1-[acp] + CO(2) + holo-[acyl-carrier protein]  (intracellular)

277. RXN3O-1803
   a palmitoyl-[acp] + a malonyl-[acp] <=> a 3-oxo-stearoyl-[acp] + CO(2) + holo-[acyl-carrier protein]  (intracellular)

278. MNXR63788_i, EC 2.3.1.41
   H(+) + a palmitoyl-[acp] + malonyl-CoA <=> a 3-oxo-stearoyl-[acp] + CoA + CO(2)  (intracellular)
   Genes: MetaCyc_GH4M_2670_MONOMER or MetaCyc_GH4M_2847_MONOMER

279. MNXR64061_i, EC 6.4.1.3
   H(+) + 2-carboxyl-cerotoyl-CoA <=> hexacosanoyl-CoA + CO(2)  (intracellular)
   Genes: MetaCyc_GH4M_2170_MONOMER

280. MNXR63219_i
   H(+) + a 2(R)-hydroperoxy fatty acid <=> CO(2) + H2O + fatty aldehyde  (intracellular)

281. MNXR64144_i, EC 1.2.1.-
   H2O + fatty aldehyde + NAD(+) <=> 2 H(+) + NADH(2-) + a 2,3,4-saturated fatty acid  (intracellular)
   Genes: MetaCyc_GH4M_1562_MONOMER

282. MNXR23954_i, EC 1.3.1.9
   H(+) + NADH(2-) + a trans hexadecenoyl-[acp] <=> a palmitoyl-[acp] + NAD(+)  (intracellular)

283. acyl-[acyl-carrier-protein]:NAD+ oxidoreductase (MNXR56671_i), EC 1.3.1.9
   H(+) + NADH(2-) + a trans-2-enoyl-[acyl-carrier protein] <=> NAD(+) + acyl-[acyl-carrier protein]  (intracellular)
   Genes: MetaCyc_GH4M_2875_MONOMER
   KEGG R01403

284. Dihydrolipoamide:NAD+ oxidoreductase (MNXR55548_i), EC 1.8.1.4
   H(+) + NADH(2-) + lipoamide <=> (R)-dihydrolipoamide + NAD(+)  (intracellular)
   Genes: MetaCyc_GH4M_919_MONOMER or MetaCyc_GH4M_2152_MONOMER
   KEGG R01698

285. MNXR61473_i, EC 1.8.1.4
   H(+) + NADH(2-) + a [lipoyl-carrier protein] N6-lipoyl-L-lysine <=> a [lipoyl-carrier protein] N6-dihydrolipoyl-L-lysine + NAD(+)  (intracellular)
   Genes: MetaCyc_GH4M_919_MONOMER or MetaCyc_GH4M_2152_MONOMER

286. MNXR22918_i, EC 1.8.1.4
   H(+) + NADH(2-) + an [apo BCAA dehydrogenase E2 protein] N6-lipoyl-L-lysine <=> an [apo BCAA dehydrogenase E2 protein] N6-dihydrolipoyl-L-lysine + NAD(+)  (intracellular)

287. MNXR19382_i, EC 2.3.1.168
   isobutyryl-CoA + an [apo BCAA dehydrogenase E2 protein] N6-dihydrolipoyl-L-lysine <=> an [apo BCAA dehydrogenase E2 protein] N6-S-[2-methylpropanoyl]dihydrolipoyl-L-lysine + CoA  (intracellular)

288. MNXR61463_i, EC 1.2.4.4
   H(+) + 3-methyl-2-oxobutanoate + an [apo BCAA dehydrogenase E2 protein] N6-lipoyl-L-lysine <=> an [apo BCAA dehydrogenase E2 protein] N6-S-[2-methylpropanoyl]dihydrolipoyl-L-lysine + CO(2)  (intracellular)
   Genes: MetaCyc_GH4M_763_MONOMER

289. MNXR20389_i, EC 1.4.4.2
   glycine + a [glycine-cleavage complex H protein] N6-lipoyl-L-lysine <=> a [glycine-cleavage complex H protein] N6-aminomethyldihydrolipoyl-L-lysine + CO(2)  (intracellular)
   Genes: MetaCyc_GH4M_1100_MONOMER

290. MNXR64033_i, EC 2.3.1.41
   a cis-delta7-C26:1-[acp] + a malonyl-[acp] <=> a cis-delta9-3-oxo-C28:1-[acp] + CO(2) + holo-[acyl-carrier protein]  (intracellular)

291. MNXR64035_i, EC 1.1.1.100
   H(+) + a cis-delta9-3-oxo-C28:1-[acp] + NADPH <=> a cis-delta9-3-hydroxyC28:1-[acp] + NADP(+)  (intracellular)

292. MNXR64021_i, EC 1.1.1.100
   H(+) + a cis-delta11-3-oxo-C30:1-[acp] + NADPH <=> a cis-delta11-3-hydroxyC30:1-[acp] + NADP(+)  (intracellular)

293. MNXR64079_i, EC 1.1.1.100
   H(+) + a cis,cis-delta17,29-3-oxo-C48:2-[acp] + NADPH <=> a cis,cis-delta17,29-3-hydroxyC48:2-[acp] + NADP(+)  (intracellular)
   Genes: MetaCyc_GH4M_2845_MONOMER

294. MNXR5632_i, EC 1.1.1.-, 1.1.1.42
   H(+) + oxalatosuccinate(3-) + NADPH <=> D-threo-isocitrate(3-) + NADP(+)  (intracellular)
   Genes: MetaCyc_GH4M_1659_MONOMER

295. MNXR444_i, EC 4.2.1.3
   H2O + cis-aconitate(3-) <=> D-threo-isocitrate(3-)  (intracellular)
   Genes: MetaCyc_GH4M_155_MONOMER

296. RXN-14047
   citrate <=> D-threo-isocitrate(3-)  (intracellular)
   Genes: MetaCyc_GH4M_155_MONOMER

297. MNXR3069_i, EC 1.1.1.42
   D-threo-isocitrate(3-) + NADP(+) <=> CO(2) + 2-oxoglutarate + NADPH  (intracellular)
   Genes: MetaCyc_GH4M_1659_MONOMER

298. MNXR19607_i, EC 1.2.4.2
   2 H(+) + a [2-oxoglutarate dehydrogenase E2 protein] N6-lipoyl-L-lysine + 2-oxoglutarate <=> a [2-oxoglutarate dehydrogenase E2 protein] N6-S-succinyldihydrolipoyl-L-lysine + CO(2)  (intracellular)
   Genes: MetaCyc_GH4M_917_MONOMER

299. MNXR63852_i, EC 2.3.1.61
   H(+) + a [2-oxoglutarate dehydrogenase E2 protein] N6-dihydrolipoyl-L-lysine + succinyl-CoA <=> CoA + a [2-oxoglutarate dehydrogenase E2 protein] N6-S-succinyldihydrolipoyl-L-lysine  (intracellular)
   Genes: MetaCyc_GH4M_918_MONOMER

300. R09094 (MNXR55423_i)
   H(+) + formate <=> CO(2) + H2  (intracellular)
   Genes: MetaCyc_GH4M_2450_MONOMER
   KEGG R09094

301. MNXR62231_i
   2-Hydroxymuconate semialdehyde + CO(2) <=> H(+) + H(+) + 2-hydroxy-5-carboxymuconate-6-semialdehyde  (intracellular)

302. MNXR21085_i
   H(+) + 2-hydroxy-5-carboxymuconate-6-semialdehyde <=> 3,4-dihydroxybenzoate + dioxygen  (intracellular)

303. MNXR22261_i, EC 1.4.3.19
   H(+) + 2-iminoacetate + hydrogen peroxide <=> glycine + dioxygen  (intracellular)

304. MNXR22215_i
   2 Fe(2+) + 2 dioxygen <=> 2 Fe(3+) + 2 superoxide  (intracellular)

305. MNXR62621_i
   H(+) + Fe(2+) + hydrogen peroxide <=> Fe(3+) + H2O + hydroxyl  (intracellular)

306. MNXR62372_i
   H(+) + 8-oxo-dGTP <=> dGTP(3-) + hydroxyl  (intracellular)

307. MNXR62371_i
   H(+) + 8-oxo-GTP <=> GTP + hydroxyl  (intracellular)

308. MNXR24366_i
   H2O + dGTP(3-) + an oxidized flavodoxin <=> a reduced flavodoxin + GTP  (intracellular)

309. MNXR24365_i
   H2O + dATP + an oxidized flavodoxin <=> ATP + a reduced flavodoxin  (intracellular)

310. MNXR62120_i
   H2O + 2'-deoxyribonucleoside triphosphate + an oxidized flavodoxin <=> a reduced flavodoxin + ribonucleoside triphosphate  (intracellular)
   Genes: MetaCyc_GH4M_113_MONOMER

311. MNXR24364_i
   H2O + an oxidized flavodoxin + dUTP(3-) <=> UTP (3-) + a reduced flavodoxin  (intracellular)

312. MNXR24363_i
   H2O + dCTP(3-) + an oxidized flavodoxin <=> a reduced flavodoxin + CTP(3-)  (intracellular)

313. MNXR63932_i, EC 2.7.7.41
   H(+) + a 1,2-diacylglycerol-3-phosphate + CTP(3-) <=> diphosphate(3-) + a CDP-2,3,4-saturated-diacylglycerol  (intracellular)
   Genes: MetaCyc_GH4M_2840_MONOMER

314. MNXR62071_i, EC 2.7.7.19
   ATP + messenger RNA <=> diphosphate(3-) + messenger RNA  (intracellular)
   Genes: MetaCyc_GH4M_773_MONOMER or MetaCyc_GH4M_2610_MONOMER

315. MNXR14612_i, EC 2.7.7.48, 2.7.7.6
   diphosphate(3-) + RNA <=> RNA + ribonucleoside triphosphate  (intracellular)
   Genes: MetaCyc_GH4M_1087_MONOMER or MetaCyc_GH4M_2516_MONOMER or MetaCyc_GH4M_2517_MONOMER

316. MNXR17217_i, EC 2.7.7.56, 2.7.7.8
   RNA + ribonucleoside diphosphate <=> RNA + phosphate  (intracellular)
   Genes: MetaCyc_GH4M_1647_MONOMER or MetaCyc_GH4M_494_MONOMER

317. ATP:nucleoside-diphosphate phosphotransferase (MNXR8314_i), EC 2.7.4.6
   H(+) + ATP + ribonucleoside diphosphate <=> ribonucleoside triphosphate + ADP  (intracellular)
   Genes: MetaCyc_GH4M_3025_MONOMER
   KEGG R00331

318. 2'-Deoxyribonucleoside triphosphate:oxydized-thioredoxin 2'-oxidoreductase (MNXR7456_i), EC 1.17.4.2
   thioredoxin + ribonucleoside triphosphate <=> thioredoxin disulfide + H2O + 2'-deoxyribonucleoside triphosphate  (intracellular)
   Genes: MetaCyc_GH4M_113_MONOMER
   KEGG R04315

319. O3-acetyl-L-serine:thiosulfate 2-amino-2-carboxyethyltransferase (reducing, L-cysteine-forming) (MNXR15807_i), EC 2.5.1.47, 2.5.1.49, 4.2.99.8
   H(+) + thioredoxin + trioxidosulfanidosulfate(1-) + O-acetyl-L-serine zwitterion <=> thioredoxin disulfide + acetate + L-cysteine zwitterion + HSO(3)(-)  (intracellular)
   Genes: Trad_2797 or Trad_2279
   KEGG R04859

320. citrate oxaloacetate-lyase (forming acetate from the pro-S carboxymethyl group of citrate) (MNXR1171_i), EC 4.1.3.6
   citrate <=> acetate + oxaloacetate  (intracellular)
   Genes: Trad_0742
   KEGG R00362

321. O-acetyl-L-homoserine:methanethiol 3-amino-3-carboxypropyltransferase (MNXR585_i), EC 2.5.1.49, 4.2.99.10
   H(+) + acetate + L-methionine zwitterion <=> methanethiol + O-acetyl-L-homoserine zwitterion  (intracellular)
   Genes: MetaCyc_GH4M_2317_MONOMER
   KEGG R00651

322. RXN-14007
   1-methylthio-xylulose 5-phosphate: C6H11O7PS + 2 H(+) <=> 1-deoxy-D-xylulose 5-phosphate(2-) + methanethiol  (intracellular)

323. MNXR24802_i, EC 2.8.1.10
   2-iminoacetate + 1-deoxy-D-xylulose 5-phosphate(2-) + a thiocarboxy-adenylated-[ThiS-Protein] <=> a ThiS sulfur-carrier protein + 2 H2O + (R,Z)- 2-(2-carboxy-4-methylthiazol-5(2H)-ylidene)ethyl phosphate  (intracellular)

324. MNXR24017_i, EC 2.7.7.73
   diphosphate(3-) + a carboxy-adenylated-[ThiS sulfur-carrier protein] <=> a ThiS sulfur-carrier protein + ATP  (intracellular)

325. O3-Acetyl-L-serine acetate-lyase (adding hydrogen sulfide) (MNXR15376_i), EC 2.5.1.47
   2 H(+) + acetate + L-selenocysteine zwitterion <=> H(+) + O-acetyl-L-serine zwitterion + hydrogen selenide  (intracellular)
   Genes: MetaCyc_GH4M_2316_MONOMER or MetaCyc_GH4M_2849_MONOMER
   KEGG R03601

326. MNXR62703_i
   H(+) + NADPH + glutathioselenol(1-) <=> NADP(+) + glutathione + hydrogen selenide  (intracellular)

327. MNXR24790_i
   elemental sulfur + glutathione <=> S-sulfanylglutathionate(1-)  (intracellular)

328. MNXR37333_i
   2 H(+) + 2 S-sulfanylglutathionate(1-) <=> bisorganyltrisulfane + hydrogen sulfide  (intracellular)

329. MNXR37787_i
   H(+) + poly(sulfide) macromolecule <=> elemental sulfur + hydrogen sulfide  (intracellular)

330. MNXR63485_i, EC 1.97.1.3
   AH2 + poly(sulfide) macromolecule <=> poly(sulfide) macromolecule + hydrogen sulfide + an oxidized electron acceptor  (intracellular)
   Genes: MetaCyc_GH4M_1046_MONOMER

331. NADH:acceptor oxidoreductase (MNXR56309_i), EC 1.6.99.3, 1.6.99.5
   H(+) + NADH(2-) + an oxidized electron acceptor <=> AH2 + NAD(+)  (intracellular)
   Genes: MetaCyc_GH4M_3038_MONOMER or MetaCyc_GH4M_3032_MONOMER or MetaCyc_GH4M_3034_MONOMER or MetaCyc_GH4M_3036_MONOMER or MetaCyc_GH4M_3035_MONOMER
   KEGG R00281

332. MNXR22917_i, EC 1.8.1.4
   H(+) + NADH(2-) + a [2-oxoglutarate dehydrogenase E2 protein] N6-lipoyl-L-lysine <=> a [2-oxoglutarate dehydrogenase E2 protein] N6-dihydrolipoyl-L-lysine + NAD(+)  (intracellular)

333. RXN-13872
   NAD(+) <=> cyclic ADP-ribose: C15H20N5O13P2 + nicotinamide  (intracellular)

334. RXN-13873
   cyclic ADP-ribose: C15H20N5O13P2 + H2O <=> ADP-D-ribose + H(+)  (intracellular)

335. MNXR63912_i, EC 1.6.5.3, 1.6.5.9
   H(+) + NADH(2-) + L-glutamine residue <=> an ubiquinol + NAD(+)  (intracellular)
   Genes: MetaCyc_GH4M_3031_MONOMER or MetaCyc_GH4M_3041_MONOMER

336. MNXR64189_i, EC 1.3.5.1
   succinate(2-) + L-glutamine residue <=> an ubiquinol + fumarate(2-)  (intracellular)
   Genes: MetaCyc_GH4M_366_MONOMER

337. MNXR63900_i, EC 1.1.5.3
   L-glutamine residue + sn-glycerol 3-phosphate(2-) <=> an ubiquinol + glycerone phosphate  (intracellular)
   Genes: MetaCyc_GH4M_185_MONOMER

338. MNXR63948_i, EC 1.3.5.2, 1.3.99.11
   (S)-dihydroorotate + L-glutamine residue <=> an ubiquinol + orotate  (intracellular)
   Genes: MetaCyc_GH4M_2752_MONOMER

339. MNXR62271_i, EC 1.1.5.5
   ethanol + L-glutamine residue <=> an ubiquinol + acetaldehyde  (intracellular)
   Genes: MetaCyc_GH4M_3016_MONOMER

340. MNXR61449_i, EC 1.10.2.2
   2 a reduced c-type cytochrome + L-glutamine residue <=> an ubiquinol + 2 ferricytochrome c  (intracellular)

341. MNXR62045_i, EC 1.6.5.3
   5 H(+) + NADH(2-) + L-glutamine residue <=> 4 H(+) + an ubiquinol + NAD(+)  (intracellular)
   Genes: MetaCyc_GH4M_3027_MONOMER or MetaCyc_GH4M_3028_MONOMER or MetaCyc_GH4M_3029_MONOMER or MetaCyc_GH4M_3030_MONOMER or MetaCyc_GH4M_3031_MONOMER or MetaCyc_GH4M_3041_MONOMER or MetaCyc_GH4M_2809_MONOMER or MetaCyc_GH4M_3040_MONOMER

342. fluoroacetaldehyde:NAD+ oxidoreductase (MNXR8037_i), EC 1.2.1.69
   H2O + fluoroacetaldehyde + NAD(+) <=> 2 H(+) + NADH(2-) + fluoroacetate  (intracellular)
   KEGG R07156

343. MNXR22349_i
   NADH(2-) + H2O <=> (6R)-6beta-hydroxy-1,4,5,6-tetrahydronicotinamide adenine dinucleotide  (intracellular)

344. MNXR22348_i
   NADH(2-) + H2O <=> (6S)-6beta-hydroxy-1,4,5,6-tetrahydronicotinamide adenine dinucleotide  (intracellular)

345. MNXR21100_i, EC 1.1.1.1
   H(+) + NADH(2-) + 3-methoxy-4-hydroxyphenylglycolaldehyde <=> 3-methoxy-4-hydroxyphenylglycol + NAD(+)  (intracellular)
   Genes: MetaCyc_GH4M_3016_MONOMER

346. MNXR22914_i, EC 1.1.1.1
   H(+) + NADH(2-) + 3-methylthiopropanal <=> 3-methylthiopropanol + NAD(+)  (intracellular)
   Genes: MetaCyc_GH4M_3016_MONOMER

347. Secondary_alcohol:NAD+ oxidoreductase (MNXR8926_i), EC 1.1.1.1, 1.1.1.-
   H(+) + NADH(2-) + ketone <=> a secondary alcohol + NAD(+)  (intracellular)
   Genes: MetaCyc_GH4M_856_MONOMER or MetaCyc_GH4M_1820_MONOMER or MetaCyc_GH4M_3016_MONOMER
   KEGG R00624

348. RXN66-478
   phytol + NAD(+) <=> phytenal: C20H38O + NADH(2-) + H(+)  (intracellular)
   Genes: MetaCyc_GH4M_3016_MONOMER

349. 3-Methylbutanol:NAD(P) oxidoreductase (MNXR16261_i), EC 1.1.1.1, 1.1.1.265
   H(+) + NADH(2-) + 3-methylbutanal <=> isoamylol + NAD(+)  (intracellular)
   Genes: MetaCyc_GH4M_3016_MONOMER
   KEGG R05685

350. MNXR22689_i, EC 1.1.1.1
   H(+) + NADH(2-) + 3-indoleglycolaldehyde <=> NAD(+) + indole-3-glycol  (intracellular)
   Genes: MetaCyc_GH4M_3016_MONOMER

351. MNXR4977_i, EC 1.1.1.58
   H(+) + NADH(2-) + D-tagaturonate <=> D-altronate + NAD(+)  (intracellular)

352. MNXR37188_i, EC 1.1.1.57
   H(+) + NADH(2-) + keto-D-fructuronate <=> D-mannonate + NAD(+)  (intracellular)

353. MNXR22908_i, EC 1.1.1.1
   H(+) + NADH(2-) + 2-methylbutanal <=> 2-methylbutan-1-ol + NAD(+)  (intracellular)
   Genes: MetaCyc_GH4M_3016_MONOMER

354. [eIF5A-precursor]-deoxyhypusine:NAD+ oxidoreductase (MNXR60418_i), EC 2.5.1.46
   H(+) + NADH(2-) + an [eIF5A-precursor]-N-(4-aminobutylidene)-lysine <=> an [eIF5A-precursor]-deoxyhypusine + NAD(+)  (intracellular)
   Genes: MetaCyc_GH4M_94_MONOMER
   KEGG R07478

355. MNXR19533_i, EC 2.5.1.46
   H(+) + an [eIF5A-precursor]-deoxyhypusine + propane-1,3-diamine <=> spermidine(3+) + an [eIF5A-precursor]-lysine  (intracellular)
   Genes: MetaCyc_GH4M_94_MONOMER

356. MNXR62977_i
   an [eIF5A-precursor]-lysine + a [protein]-N-(4-aminobutylidene)-lysine <=> a [protein]-L-lysine + an [eIF5A-precursor]-N-(4-aminobutylidene)-lysine  (intracellular)
   Genes: MetaCyc_GH4M_94_MONOMER

357. MNXR62976_i
   H(+) + propane-1,3-diamine + a [protein]-N-(4-aminobutylidene)-lysine <=> N-[(E)-4-ammoniobutylidene]propane-1,3-diaminium + a [protein]-L-lysine  (intracellular)
   Genes: MetaCyc_GH4M_94_MONOMER

358. spermidine:NAD+ oxidoreductase (MNXR17329_i), EC 2.5.1.46
   H(+) + NADH(2-) + N-[(E)-4-ammoniobutylidene]propane-1,3-diaminium <=> spermidine(3+) + NAD(+)  (intracellular)
   Genes: MetaCyc_GH4M_94_MONOMER
   KEGG R07477

359. MNXR21032_i, EC 1.1.1.1
   H(+) + NADH(2-) + (5-hydroxyindol-3-yl)acetaldehyde <=> NAD(+) + 5-hydroxytryptophol  (intracellular)
   Genes: MetaCyc_GH4M_3016_MONOMER

360. MNXR22552_i, EC 1.1.1.-
   NADH(2-) + CO(2) + D-ribulose 5-phosphate(2-) <=> 6-phosphonatooxy-D-gluconate + NAD(+)  (intracellular)

361. RXN66-479
   phytenal: C20H38O + NAD(+) + H2O <=> phytenate: C20H37O2 + NADH(2-) + 2 H(+)  (intracellular)
   Genes: MetaCyc_GH4M_1562_MONOMER

362. MNXR24001_i, EC 1.2.1.3
   H2O + NAD(+) + 3-dimethylsulfoniopropionaldehyde <=> 2 H(+) + NADH(2-) + S,S-dimethyl-beta-propiothetin  (intracellular)
   Genes: MetaCyc_GH4M_1562_MONOMER

363. MNXR22555_i, EC 1.2.1.3
   H2O + D-glyceraldehyde 3-phosphate + NAD(+) <=> 2 H(+) + NADH(2-) + 3-phospho-D-glycerate  (intracellular)
   Genes: MetaCyc_GH4M_1562_MONOMER

364. MNXR62414_i, EC 1.2.1.3
   2 H(+) + NADH(2-) + (2-trans-6-trans)-farnesoate <=> (2E,6E)-farnesal + H2O + NAD(+)  (intracellular)
   Genes: MetaCyc_GH4M_1562_MONOMER

365. MNXR20704_i, EC 1.2.1.3
   H2O + octanal + NAD(+) <=> 2 H(+) + NADH(2-) + octanoate  (intracellular)
   Genes: MetaCyc_GH4M_127_MONOMER or MetaCyc_GH4M_145_MONOMER or MetaCyc_GH4M_857_MONOMER or MetaCyc_GH4M_2266_MONOMER or MetaCyc_GH4M_1562_MONOMER

366. MNXR64148_i, EC 1.2.1.-
   H2O + fatty aldehyde + NAD(+) <=> 2 H(+) + NADH(2-) + a straight chain 2,3,4-saturated fatty acid  (intracellular)

367. MNXR26379_i, EC 1.17.1.4
   2 H(+) + NADH(2-) + urate <=> 9H-xanthine + H2O + NAD(+)  (intracellular)
   Genes: MetaCyc_GH4M_1535_MONOMER

368. MNXR22324_i, EC 1.1.1.35
   H(+) + NADH(2-) + 3,22-dioxochol-4-en-24-oyl-CoA <=> NAD(+) + 22-hydroxy-3-oxochol-4-en-24-oyl-CoA  (intracellular)
   Genes: MetaCyc_GH4M_1430_MONOMER or MetaCyc_GH4M_2790_MONOMER

369. MNXR61915_i, EC 1.11.1.5
   2 H2O + 2 ferricytochrome c <=> 2 a reduced c-type cytochrome + hydrogen peroxide  (intracellular)
   Genes: MetaCyc_GH4M_891_MONOMER

370. MNXR61920_i, EC 1.1.2.4
   2 H(+) + 2 a reduced c-type cytochrome + pyruvate <=> 2 ferricytochrome c + (R)-lactate  (intracellular)
   Genes: MetaCyc_GH4M_1592_MONOMER

371. MNXR61914_i, EC 1.9.3.1
   2 H2O + 4 ferricytochrome c <=> 4 a reduced c-type cytochrome + dioxygen  (intracellular)
   Genes: MetaCyc_GH4M_1519_MONOMER or MetaCyc_GH4M_1520_MONOMER or MetaCyc_GH4M_2829_MONOMER or MetaCyc_GH4M_2830_MONOMER or MetaCyc_GH4M_2854_MONOMER or MetaCyc_GH4M_2855_MONOMER or MetaCyc_GH4M_2856_MONOMER

372. MNXR63351_i
   2 H(+) + H2O + dioxygen + 4-Imidazolone-5-propanoate <=> NH4(+) + formate + 4-oxoglutaramate  (intracellular)

373. MNXR37029_i, EC 3.5.1.9
   H2O + N-formylkynurenine <=> 3 H(+) + L-kynurenine zwitterion + formate  (intracellular)
   Genes: MetaCyc_GH4M_2407_MONOMER

374. glycinamide ribonucleotide transformylase (MNXR2552_i), EC 2.1.2.-
   H(+) + N(2)-formyl-N(1)-(5-phospho-D-ribosyl)glycinamide(2-) + ADP + phosphate <=> ATP + formate + N(1)-(5-phospho-D-ribosyl)glycinamide(1-)  (intracellular)
   KEGG R06974

375. MNXR22864_i
   H2O + formyl-isoglutamine <=> formate + L-isoglutamine  (intracellular)

376. Formyl-L-methionyl peptide amidohydrolase (MNXR7342_i), EC 3.5.1.88
   H2O + formyl-L-methionyl peptide <=> H(+) + formate + methionyl peptide  (intracellular)
   Genes: MetaCyc_GH4M_1728_MONOMER
   KEGG R05635

377. GTP 7,8-8,9-dihydrolase (MNXR2834_i), EC 3.5.4.16
   H2O + GTP <=> H(+) + formate + 7,8-dihydroneopterin 3'-triphosphate(4-)  (intracellular)
   Genes: MetaCyc_GH4M_361_MONOMER
   KEGG R00424

378. MNXR24226_i
   H(+) + NH4(+) <=> NH4(+)  (intracellular)

379. MNXR55115_i, EC 3.5.1.6
   H(+) + H(+) + 3-ureido-isobutyrate + H2O <=> CO(2) + NH4(+) + (R)-3-aminoisobutyric acid zwitterion  (intracellular)
   Genes: MetaCyc_GH4M_2031_MONOMER

380. MNXR62388_i, EC 2.3.1.180
   a 3-oxo-glutaryl-[acp] methyl ester + CoA + CO(2) <=> a malonyl-[acp] + malonyl-CoA methyl ester  (intracellular)
   Genes: MetaCyc_GH4M_2843_MONOMER

381. MNXR19386_i, EC 2.3.1.180
   CoA + CO(2) + an acetoacetyl-[acp] <=> acetyl-CoA(4-) + a malonyl-[acp]  (intracellular)
   Genes: MetaCyc_GH4M_2843_MONOMER

382. MNXR37790_i
   a 3-oxo-petroslinoyl-[acp] + CO(2) + holo-[acyl-carrier protein] <=> a Δ4-hexadecenoyl-[acp] + a malonyl-[acp]  (intracellular)

383. MNXR62017_i, EC 2.3.1.39
   H(+) + holo-[acyl-carrier protein] + malonyl-CoA <=> CoA + a malonyl-[acp]  (intracellular)
   Genes: MetaCyc_GH4M_2844_MONOMER

384. MNXR61852_i, EC 6.4.1.2
   H(+) + ADP + phosphate + malonyl-CoA <=> acetyl-CoA(4-) + ATP + bicarbonate  (intracellular)
   Genes: MetaCyc_GH4M_1137_MONOMER or MetaCyc_GH4M_1108_MONOMER

385. MNXR20175_i, EC 6.3.4.14
   H(+) + a carboxylated-biotinylated [BCCP dimer] + ADP + phosphate <=> ATP + bicarbonate + a biotinylated [BCCP dimer]  (intracellular)
   Genes: MetaCyc_GH4M_1138_MONOMER

386. MNXR6776_i, EC 4.1.1.31
   oxaloacetate + phosphate <=> bicarbonate + phosphoenolpyruvate  (intracellular)
   Genes: MetaCyc_GH4M_2425_MONOMER

387. Phosphoenolpyruvate:glycerone phosphotransferase (MNXR1539_i), EC 2.7.1.121
   pyruvate + glycerone phosphate <=> glycerone + phosphoenolpyruvate  (intracellular)
   KEGG R01012

388. MNXR22800_i
   2 a biotinylated [BCCP monomer] <=> a biotinylated [BCCP dimer]  (intracellular)

389. MNXR63875_i, EC 6.4.1.2
   a biotinylated [BCCP dimer] + malonyl-CoA <=> a carboxylated-biotinylated [BCCP dimer] + acetyl-CoA(4-)  (intracellular)
   Genes: MetaCyc_GH4M_1108_MONOMER

390. MNXR63950_i, EC 2.3.1.16, 2.3.1.n11
   CoA + 3-oxo-5,6-dehydrosuberyl-CoA <=> acetyl-CoA(4-) + 2,3-dehydroadipyl-CoA  (intracellular)
   Genes: MetaCyc_GH4M_671_MONOMER

391. MNXR63951_i, EC 4.2.1.17
   H2O + 2,3-dehydroadipyl-CoA <=> 3-hydroxyadipyl-CoA  (intracellular)
   Genes: MetaCyc_GH4M_1393_MONOMER or MetaCyc_GH4M_1599_MONOMER or MetaCyc_GH4M_1717_MONOMER

392. MNXR61995_i, EC 2.3.1.16
   CoA + 3-oxo-fatty acyl-CoA(4-) <=> acetyl-CoA(4-) + a 2,3,4-saturated fatty acyl CoA  (intracellular)
   Genes: MetaCyc_GH4M_2789_MONOMER or MetaCyc_GH4M_2822_MONOMER

393. MNXR63113_i, EC 2.3.1.16
   CoA + 3-oxodecanoyl-CoA <=> acetyl-CoA(4-) + octanoyl-CoA(4-)  (intracellular)

394. MNXR21332_i, EC 2.3.1.16
   CoA + 4-hydroxybenzoyl-acetyl-CoA <=> acetyl-CoA(4-) + 4-hydroxybenzoyl-CoA(4-)  (intracellular)
   Genes: MetaCyc_GH4M_2789_MONOMER or MetaCyc_GH4M_2822_MONOMER

395. MNXR22346_i, EC 3.1.2.-
   H2O + 3-[(3aS,4S,5R,7aS)-5-hydroxy-7a-methyl-1-oxo-octahydro-1H-inden-4-yl]-3-oxopropanoyl-CoA <=> H(+) + 3-[(3aS,4S,5R,7aS)-5-hydroxy-7a-methyl-1-oxo-octahydro-1H-indene-4-carboxylate + acetyl-CoA(4-)  (intracellular)

396. MNXR62627_i, EC 2.3.1.16
   CoA + 3-oxohexanoyl-CoA <=> acetyl-CoA(4-) + butanoyl-CoA  (intracellular)

397. MNXR22325_i, EC 2.3.1.16
   CoA + 3,22-dioxochol-4-en-24-oyl-CoA <=> acetyl-CoA(4-) + 3-oxo-23,24-bisnorchol-4-en-22-oyl-CoA  (intracellular)
   Genes: MetaCyc_GH4M_2789_MONOMER or MetaCyc_GH4M_2822_MONOMER

398. MNXR63213_i, EC 2.3.1.174
   CoA + 3-oxoadipyl-CoA(5-) <=> acetyl-CoA(4-) + succinyl-CoA  (intracellular)
   Genes: MetaCyc_GH4M_671_MONOMER

399. MNXR64187_i, EC 6.2.1.5
   ADP + phosphate + succinyl-CoA <=> CoA + succinate(2-) + ATP  (intracellular)
   Genes: MetaCyc_GH4M_1281_MONOMER or MetaCyc_GH4M_1282_MONOMER

400. R02508 (MNXR15065_i), EC 2.5.1.48
   H(+) + succinate(2-) + cystathionine <=> L-cysteine zwitterion + O-succinyl-L-homoserinate(1-)  (intracellular)
   Genes: Trad_0086
   KEGG R02508

401. MNXR21031_i
   (5-hydroxyindol-3-yl)acetaldehyde + L-cysteine zwitterion <=> 5-hydroxyindole thiazolidine carboxylate + H2O  (intracellular)

402. MNXR24160_i, EC 2.8.1.7
   L-cysteine zwitterion + an L-cysteine desulfurase <=> L-alanine zwitterion + an [L-cysteine desulfurase]-S-sulfanyl-L-cysteine  (intracellular)
   Genes: MetaCyc_GH4M_1828_MONOMER or MetaCyc_GH4M_2991_MONOMER